bja00670 in an organism or community that the file does not name
Subsystem of USDA110_model (diCenzo-Lab/011_2023_Soybean_FBA), a genome-scale metabolic model of an organism or community that the file does not name. It holds 11 reactions and 8 genes.

- H+ + 5-Formyltetrahydrofolate <=> H2O + 5,10-Methenyltetrahydrofolate in the cytoplasm. S-Aminomethyldihydrolipoylprotein:(6S)-tetrahydrofolate aminomethyltransferase (ammonia-forming) (EC 2.1.2.10), encoded by blr5751.
- H2O + 5,10-Methenyltetrahydrofolate + N1-(5-Phospho-D-ribosyl)glycinamide => 2 H+ + 5,6,7,8-Tetrahydrofolate + N2-Formyl-N1-(5-phospho-D-ribosyl)glycinamide in the cytoplasm. GARFT2 (EC 2.1.2.2), encoded by blr4126.
- 10-Formyltetrahydrofolate + N1-(5-Phospho-D-ribosyl)glycinamide <=> H+ + 5,6,7,8-Tetrahydrofolate + N2-Formyl-N1-(5-phospho-D-ribosyl)glycinamide in the cytoplasm. 10-Formyltetrahydrofolate:5'-phosphoribosylglycinamide formyltransferase (EC 2.1.2.2), encoded by blr4126.
- 5-Amino-1-(5-Phospho-D-ribosyl)imidazole-4-carboxamide + 10-Formyltetrahydrofolate <=> 5,6,7,8-Tetrahydrofolate + 5-Formamido-1-(5-phospho-D-ribosyl)imidazole-4-carboxamide in the cytoplasm. 10-Formyltetrahydrofolate:5'-phosphoribosyl-5-amino-4-imidazolecarboxamide formyltransferase (EC 2.1.2.3), encoded by blr0581.
- 5,6,7,8-Tetrahydrofolate + S-Aminomethyldihydrolipoylprotein => NH3 + Dihydrolipoylprotein + 5,10-Methylenetetrahydrofolate in the cytoplasm. S-aminomethyldihydrolipoylprotein:(6S)-tetrahydrofolate aminomethyltransferase (ammonia-forming) (EC 2.1.2.10), encoded by blr5751.
- NADP+ + 5,10-Methylenetetrahydrofolate <=> NADPH + 5,10-Methenyltetrahydrofolate in the cytoplasm. 5,10-methylenetetrahydrofolate:NADP+ oxidoreductase (EC 1.5.1.5), encoded by bll0549.
- H2O + 5,10-Methenyltetrahydrofolate <=> H+ + 10-Formyltetrahydrofolate in the cytoplasm. 5,10-Methenyltetrahydrofolate 5-hydrolase (decyclizing) (EC 3.5.4.9), encoded by bll0549.
- H2O + 10-Formyltetrahydrofolate => H+ + 5,6,7,8-Tetrahydrofolate + Formate in the cytoplasm. 10-Formyltetrahydrofolate amidohydrolase (EC 3.5.1.10), encoded by bll5955.
- L-Homocysteine + 5-Methyltetrahydrofolate <=> H+ + 5,6,7,8-Tetrahydrofolate + L-Methionine in the cytoplasm. 5-Methyltetrahydrofolate:L-homocysteine S-methyltransferase (EC 2.1.1.13), encoded by bll1418.
- 5,10-Methylenetetrahydrofolate + dUMP => dTMP + 7,8-Dihydrofolate in the cytoplasm. 5,10-Methylenetetrahydrofolate:dUMP C-methyltransferase (EC 2.1.1.45), encoded by bll6512.
- ATP + 5-Formyltetrahydrofolate => Phosphate + ADP + 5,10-Methenyltetrahydrofolate in the cytoplasm. 5-Formyltetrahydrofolate cyclo-ligase (ADP-forming) (EC 6.3.3.2), encoded by blr1527.